Glyoxylate and dicarboxylate metabolism in Francisella tularensis subsp. tularensis SCHU S4
Subsystem of Francisella tularensis subsp. tularensis Schu 4 (ModelSEED/ProjectNotebooks), a genome-scale metabolic model of Francisella tularensis subsp. tularensis SCHU S4. It holds 5 reactions and 3 genes.
The model file names no subsystems; reactions are grouped by the subsystem or pathway that their identifiers have in BiGG, VMH, KEGG or MetaCyc, so a group may be only a fragment of its pathway.

- H2O + Glycolaldehyde + NAD ⇌ 2 H+ + NADH + Glycolate in the cytosol. glycolaldehyde:NAD+ oxidoreductase (EC 1.2.1.21), encoded by GAP.
- O2 + Glycolate → Glyoxalate + H2O2 in the cytosol. (S)-2-Hydroxy-acid:oxygen 2-oxidoreductase (EC 1.1.3.15), encoded by GAP.
- Isocitrate ⇌ Glyoxalate + Succinate in the cytosol. Isocitrate glyoxylate-lyase (EC 4.1.3.1), encoded by GAP.
- H2O + 2-Phosphoglycolate → Phosphate + H+ + Glycolate in the cytosol. 2-Phosphoglycolate phosphohydrolase (EC 3.1.3.18), encoded by peg_10.
- 2 H2O2 → 2 H2O + O2 in the cytosol. hydrogen-peroxide:hydrogen-peroxide oxidoreductase (EC 1.11.1.21, 1.11.1.6), encoded by peg_790.